One subsystem of target_model_temp_malcoa (kaist-sbml/gem), a genome-scale metabolic model of an organism or community that the file does not name: 7 reactions and 8 genes.

- myo-Inositol + NAD+ => 2-Inosose + H+ + NADH in the cytoplasm. inositol 2-dehydrogenase (EC 1.1.1.18), encoded by SVEN_RS30360 or SCO7254.
- 2-Inosose <=> 3,5/4-trihydroxycyclohexa-1,2-dione + H2O in the cytoplasm. inosose 2,3-dehydratase, encoded by SVEN_RS12435.
- H2O + 3,5/4-trihydroxycyclohexa-1,2-dione <=> 5-Deoxy glucuronic acid + H+ in the cytoplasm. 3D-(3,5/4)-trihydroxycyclohexane-1,2-dione hydrolase, encoded by SVEN_RS25735 or SVEN_RS12420.
- 5-Deoxy glucuronic acid <=> 2-Deoxy-5-keto-D-gluconic acid in the cytoplasm. 5-Deoxy glucuronate isomerase, encoded by SVEN_RS12425.
- 2-Deoxy-5-keto-D-gluconic acid + ATP => H+ + ADP + 5-dehydro-2-deoxy-D-gluconate 6-phosphate in the cytoplasm. 5-dehydro-2-deoxygluconokinase, encoded by SVEN_RS12430.
- D-Glucose 6-phosphate => 1D-myo-Inositol 1-phosphate in the cytoplasm. myo-Inositol-1-phosphate synthase (EC 5.5.1.4), encoded by SVEN_RS31580 or SVEN_RS31580.
- D-Glucose 6-phosphate => 1L-myo-Inositol 1-phosphate in the cytoplasm. myo-Inositol-1-phosphate synthase, encoded by SVEN_RS31580 or SVEN_RS31580.

Subsystem: Inositol Phosphate Metabolism